Pathway: Metabolic pathways - Abyssalbus ytuae (part 1 of 6)
KEGG pathway fbm01100
Organism: Abyssalbus ytuae (Prokaryotes > Bacteria > Bacteroidota > Abyssalbus)
Genes are placed on KEGG's reference pathway by orthology. The organism may not use every step.
Class: Pathway map

## Fatty acid biosynthesis, elongation (module M00083, complete in this genome)
1. Acetyl-[acyl-carrier protein] + Malonyl-[acyl-carrier protein] <=> Acetoacetyl-[acp]. Acetyl-[acyl-carrier protein] + Malonyl-[acyl-carrier protein] <=> Acetoacetyl-[acp] + CO2 + Acyl-carrier protein (R04355, EC 2.3.1.179). Catalysed by 3-oxoacyl-[acyl-carrier-protein] synthase II: fabF (MQE35_08100).
2. Acetoacetyl-[acp] <=> (3R)-3-Hydroxybutanoyl-[acyl-carrier protein]. (3R)-3-Hydroxybutanoyl-[acyl-carrier protein] + NADP+ <=> Acetoacetyl-[acp] + NADPH + H+ (R04533, EC 1.1.1.100). Catalysed by 3-oxoacyl-[acyl-carrier protein] reductase: MQE35_01335, MQE35_01345, fabG (MQE35_17560), MQE35_17705.
3. (3R)-3-Hydroxybutanoyl-[acyl-carrier protein] <=> But-2-enoyl-[acyl-carrier protein]. (3R)-3-Hydroxybutanoyl-[acyl-carrier protein] <=> But-2-enoyl-[acyl-carrier protein] + H2O (R04428, EC 4.2.1.59). Catalysed by UDP-3-O-[3-hydroxymyristoyl] N-acetylglucosamine deacetylase / 3-hydroxyacyl-[acyl-carrier-protein] dehydratase: MQE35_17590.
4. But-2-enoyl-[acyl-carrier protein] <=> Butyryl-[acp]. Butyryl-[acp] + NAD+ <=> But-2-enoyl-[acyl-carrier protein] + NADH + H+ (R04429, EC 1.3.1.9). Catalysed by enoyl-[acyl-carrier protein] reductase I: MQE35_18280; enoyl-[acyl-carrier protein] reductase II: MQE35_01465. Alternatively: Butyryl-[acp] + NADP+ <=> But-2-enoyl-[acyl-carrier protein] + NADPH + H+ (R04430, EC 1.3.1.10). Catalysed by enoyl-[acyl-carrier protein] reductase I: MQE35_18280.
5. Butyryl-[acp] + Malonyl-[acyl-carrier protein] <=> 3-Oxohexanoyl-[acp]. Butyryl-[acp] + Malonyl-[acyl-carrier protein] <=> 3-Oxohexanoyl-[acp] + CO2 + Acyl-carrier protein (R04952, EC 2.3.1.179). Catalysed by 3-oxoacyl-[acyl-carrier-protein] synthase II: fabF.
6. 3-Oxohexanoyl-[acp] <=> (3R)-3-Hydroxyhexanoyl-[acyl-carrier protein]. (3R)-3-Hydroxyhexanoyl-[acyl-carrier protein] + NADP+ <=> 3-Oxohexanoyl-[acp] + NADPH + H+ (R04953, EC 1.1.1.100). Catalysed by 3-oxoacyl-[acyl-carrier protein] reductase: MQE35_01335, MQE35_01345, fabG, MQE35_17705.
7. (3R)-3-Hydroxyhexanoyl-[acyl-carrier protein] <=> trans-Hex-2-enoyl-[acp]. (3R)-3-Hydroxyhexanoyl-[acyl-carrier protein] <=> trans-Hex-2-enoyl-[acp] + H2O (R04954, EC 4.2.1.59). Catalysed by UDP-3-O-[3-hydroxymyristoyl] N-acetylglucosamine deacetylase / 3-hydroxyacyl-[acyl-carrier-protein] dehydratase: MQE35_17590.
8. trans-Hex-2-enoyl-[acp] <=> Hexanoyl-[acp]. Hexanoyl-[acp] + NAD+ <=> trans-Hex-2-enoyl-[acp] + NADH + H+ (R04955, EC 1.3.1.9). Catalysed by enoyl-[acyl-carrier protein] reductase I: MQE35_18280; enoyl-[acyl-carrier protein] reductase II: MQE35_01465. Alternatively: Hexanoyl-[acp] + NADP+ <=> trans-Hex-2-enoyl-[acp] + NADPH + H+ (R04956, EC 1.3.1.10). Catalysed by enoyl-[acyl-carrier protein] reductase I: MQE35_18280.
9. Hexanoyl-[acp] + Malonyl-[acyl-carrier protein] <=> 3-Oxooctanoyl-[acp]. Hexanoyl-[acp] + Malonyl-[acyl-carrier protein] <=> 3-Oxooctanoyl-[acp] + CO2 + Acyl-carrier protein (R04957, EC 2.3.1.179). Catalysed by 3-oxoacyl-[acyl-carrier-protein] synthase II: fabF.
10. 3-Oxooctanoyl-[acp] <=> (3R)-3-Hydroxyoctanoyl-[acyl-carrier protein]. (3R)-3-Hydroxyoctanoyl-[acyl-carrier protein] + NADP+ <=> 3-Oxooctanoyl-[acp] + NADPH + H+ (R04536, EC 1.1.1.100). Catalysed by 3-oxoacyl-[acyl-carrier protein] reductase: MQE35_01335, MQE35_01345, fabG, MQE35_17705.
11. (3R)-3-Hydroxyoctanoyl-[acyl-carrier protein] <=> trans-Oct-2-enoyl-[acp]. (3R)-3-Hydroxyoctanoyl-[acyl-carrier protein] <=> trans-Oct-2-enoyl-[acp] + H2O (R04537, EC 4.2.1.59). Catalysed by UDP-3-O-[3-hydroxymyristoyl] N-acetylglucosamine deacetylase / 3-hydroxyacyl-[acyl-carrier-protein] dehydratase: MQE35_17590.
12. trans-Oct-2-enoyl-[acp] <=> Octanoyl-[acp]. Octanoyl-[acp] + NAD+ <=> trans-Oct-2-enoyl-[acp] + NADH + H+ (R04958, EC 1.3.1.9). Catalysed by enoyl-[acyl-carrier protein] reductase I: MQE35_18280; enoyl-[acyl-carrier protein] reductase II: MQE35_01465. Alternatively: Octanoyl-[acp] + NADP+ <=> trans-Oct-2-enoyl-[acp] + NADPH + H+ (R04959, EC 1.3.1.10). Catalysed by enoyl-[acyl-carrier protein] reductase I: MQE35_18280.
13. Octanoyl-[acp] + Malonyl-[acyl-carrier protein] <=> 3-Oxodecanoyl-[acp]. Octanoyl-[acp] + Malonyl-[acyl-carrier protein] <=> 3-Oxodecanoyl-[acp] + CO2 + Acyl-carrier protein (R04960, EC 2.3.1.179). Catalysed by 3-oxoacyl-[acyl-carrier-protein] synthase II: fabF.
14. 3-Oxodecanoyl-[acp] <=> (3R)-3-Hydroxydecanoyl-[acyl-carrier protein]. (3R)-3-Hydroxydecanoyl-[acyl-carrier protein] + NADP+ <=> 3-Oxodecanoyl-[acp] + NADPH (R04534, EC 1.1.1.100). Catalysed by 3-oxoacyl-[acyl-carrier protein] reductase: MQE35_01335, MQE35_01345, fabG, MQE35_17705.
15. (3R)-3-Hydroxydecanoyl-[acyl-carrier protein] <=> trans-Dec-2-enoyl-[acp]. (3R)-3-Hydroxydecanoyl-[acyl-carrier protein] <=> trans-Dec-2-enoyl-[acp] + H2O (R04535, EC 4.2.1.59). Catalysed by UDP-3-O-[3-hydroxymyristoyl] N-acetylglucosamine deacetylase / 3-hydroxyacyl-[acyl-carrier-protein] dehydratase: MQE35_17590.
16. trans-Dec-2-enoyl-[acp] <=> Decanoyl-[acp]. Decanoyl-[acp] + NAD+ <=> trans-Dec-2-enoyl-[acp] + NADH + H+ (R04961, EC 1.3.1.9). Catalysed by enoyl-[acyl-carrier protein] reductase I: MQE35_18280; enoyl-[acyl-carrier protein] reductase II: MQE35_01465. Alternatively: Decanoyl-[acp] + NADP+ <=> trans-Dec-2-enoyl-[acp] + NADPH + H+ (R04962, EC 1.3.1.10). Catalysed by enoyl-[acyl-carrier protein] reductase I: MQE35_18280.
17. Decanoyl-[acp] + Malonyl-[acyl-carrier protein] <=> 3-Oxododecanoyl-[acp]. Decanoyl-[acp] + Malonyl-[acyl-carrier protein] <=> 3-Oxododecanoyl-[acp] + CO2 + Acyl-carrier protein (R04963, EC 2.3.1.179). Catalysed by 3-oxoacyl-[acyl-carrier-protein] synthase II: fabF.
18. 3-Oxododecanoyl-[acp] <=> (3R)-3-Hydroxydodecanoyl-[acyl-carrier protein]. (3R)-3-Hydroxydodecanoyl-[acyl-carrier protein] + NADP+ <=> 3-Oxododecanoyl-[acp] + NADPH + H+ (R04964, EC 1.1.1.100). Catalysed by 3-oxoacyl-[acyl-carrier protein] reductase: MQE35_01335, MQE35_01345, fabG, MQE35_17705.
19. (3R)-3-Hydroxydodecanoyl-[acyl-carrier protein] <=> trans-Dodec-2-enoyl-[acp]. (3R)-3-Hydroxydodecanoyl-[acyl-carrier protein] <=> trans-Dodec-2-enoyl-[acp] + H2O (R04965, EC 4.2.1.59). Catalysed by UDP-3-O-[3-hydroxymyristoyl] N-acetylglucosamine deacetylase / 3-hydroxyacyl-[acyl-carrier-protein] dehydratase: MQE35_17590.
20. trans-Dodec-2-enoyl-[acp] <=> Dodecanoyl-[acyl-carrier protein]. Dodecanoyl-[acyl-carrier protein] + NAD+ <=> trans-Dodec-2-enoyl-[acp] + NADH + H+ (R04724, EC 1.3.1.9). Catalysed by enoyl-[acyl-carrier protein] reductase I: MQE35_18280; enoyl-[acyl-carrier protein] reductase II: MQE35_01465. Alternatively: Dodecanoyl-[acyl-carrier protein] + NADP+ <=> trans-Dodec-2-enoyl-[acp] + NADPH + H+ (R04725, EC 1.3.1.10). Catalysed by enoyl-[acyl-carrier protein] reductase I: MQE35_18280.
21. Dodecanoyl-[acyl-carrier protein] + Malonyl-[acyl-carrier protein] <=> 3-Oxotetradecanoyl-[acp]. Dodecanoyl-[acyl-carrier protein] + Malonyl-[acyl-carrier protein] <=> 3-Oxotetradecanoyl-[acp] + CO2 + Acyl-carrier protein (R04726, EC 2.3.1.179). Catalysed by 3-oxoacyl-[acyl-carrier-protein] synthase II: fabF.
22. 3-Oxotetradecanoyl-[acp] <=> (3R)-3-Hydroxytetradecanoyl-[acyl-carrier protein]. (3R)-3-Hydroxytetradecanoyl-[acyl-carrier protein] + NADP+ <=> 3-Oxotetradecanoyl-[acp] + NADPH + H+ (R04566, EC 1.1.1.100). Catalysed by 3-oxoacyl-[acyl-carrier protein] reductase: MQE35_01335, MQE35_01345, fabG, MQE35_17705.
23. (3R)-3-Hydroxytetradecanoyl-[acyl-carrier protein] <=> trans-Tetradec-2-enoyl-[acp]. (3R)-3-Hydroxytetradecanoyl-[acyl-carrier protein] <=> trans-Tetradec-2-enoyl-[acp] + H2O (R04568, EC 4.2.1.59). Catalysed by UDP-3-O-[3-hydroxymyristoyl] N-acetylglucosamine deacetylase / 3-hydroxyacyl-[acyl-carrier-protein] dehydratase: MQE35_17590.
24. trans-Tetradec-2-enoyl-[acp] <=> Tetradecanoyl-[acp]. Tetradecanoyl-[acp] + NAD+ <=> trans-Tetradec-2-enoyl-[acp] + NADH + H+ (R04966, EC 1.3.1.9). Catalysed by enoyl-[acyl-carrier protein] reductase I: MQE35_18280; enoyl-[acyl-carrier protein] reductase II: MQE35_01465. Alternatively: Tetradecanoyl-[acp] + NADP+ <=> trans-Tetradec-2-enoyl-[acp] + NADPH + H+ (R04967, EC 1.3.1.10). Catalysed by enoyl-[acyl-carrier protein] reductase I: MQE35_18280.
25. Tetradecanoyl-[acp] + Malonyl-[acyl-carrier protein] <=> 3-Oxohexadecanoyl-[acp]. Tetradecanoyl-[acp] + Malonyl-[acyl-carrier protein] <=> 3-Oxohexadecanoyl-[acp] + CO2 + Acyl-carrier protein (R04968, EC 2.3.1.179). Catalysed by 3-oxoacyl-[acyl-carrier-protein] synthase II: fabF.
26. 3-Oxohexadecanoyl-[acp] <=> (3R)-3-Hydroxypalmitoyl-[acyl-carrier protein]. (3R)-3-Hydroxypalmitoyl-[acyl-carrier protein] + NADP+ <=> 3-Oxohexadecanoyl-[acp] + NADPH + H+ (R04543, EC 1.1.1.100). Catalysed by 3-oxoacyl-[acyl-carrier protein] reductase: MQE35_01335, MQE35_01345, fabG, MQE35_17705.
27. (3R)-3-Hydroxypalmitoyl-[acyl-carrier protein] <=> trans-Hexadec-2-enoyl-[acp]. (3R)-3-Hydroxypalmitoyl-[acyl-carrier protein] <=> trans-Hexadec-2-enoyl-[acp] + H2O (R04544, EC 4.2.1.59). Catalysed by UDP-3-O-[3-hydroxymyristoyl] N-acetylglucosamine deacetylase / 3-hydroxyacyl-[acyl-carrier-protein] dehydratase: MQE35_17590.
28. trans-Hexadec-2-enoyl-[acp] <=> Hexadecanoyl-[acp]. Hexadecanoyl-[acp] + NAD+ <=> trans-Hexadec-2-enoyl-[acp] + NADH + H+ (R04969, EC 1.3.1.9). Catalysed by enoyl-[acyl-carrier protein] reductase I: MQE35_18280; enoyl-[acyl-carrier protein] reductase II: MQE35_01465. Alternatively: Hexadecanoyl-[acp] + NADP+ <=> trans-Hexadec-2-enoyl-[acp] + NADPH + H+ (R04970, EC 1.3.1.10). Catalysed by enoyl-[acyl-carrier protein] reductase I: MQE35_18280.

## Citrate cycle (TCA cycle, Krebs cycle) (module M00009, complete in this genome)
1. Acetyl-CoA + Oxaloacetate <=> Citrate. Citrate + CoA <=> Acetyl-CoA + H2O + Oxaloacetate (R00351, EC 2.3.3.1). Catalysed by citrate synthase: MQE35_11790.
2. Citrate <=> Isocitrate. Citrate <=> cis-Aconitate + H2O (R01325, EC 4.2.1.3). Catalysed by aconitate hydratase A / 2-methylisocitrate dehydratase: MQE35_03195. Then: Isocitrate <=> cis-Aconitate + H2O (R01900, EC 4.2.1.3). Catalysed by aconitate hydratase A / 2-methylisocitrate dehydratase: MQE35_03195. Alternatively: Citrate <=> Isocitrate (R01324, EC 4.2.1.3). Catalysed by aconitate hydratase A / 2-methylisocitrate dehydratase: MQE35_03195.
3. Isocitrate <=> 2-Oxoglutarate. Isocitrate + NADP+ <=> Oxalosuccinate + NADPH + H+ (R01899, EC 1.1.1.42). Catalysed by isocitrate dehydrogenase: MQE35_16305. Then: Oxalosuccinate <=> 2-Oxoglutarate + CO2 (R00268, EC 1.1.1.42). Catalysed by isocitrate dehydrogenase: MQE35_16305. Alternatively: Isocitrate + NADP+ <=> 2-Oxoglutarate + CO2 + NADPH + H+ (R00267, EC 1.1.1.42). Catalysed by isocitrate dehydrogenase: MQE35_16305.
4. 2-Oxoglutarate + Enzyme N6-(lipoyl)lysine => [Dihydrolipoyllysine-residue succinyltransferase] S-succinyldihydrolipoyllysine. 2-Oxoglutarate + Thiamin diphosphate <=> 3-Carboxy-1-hydroxypropyl-ThPP + CO2 (R00621, EC 1.2.4.2). Catalysed by 2-oxoglutarate dehydrogenase E1 component: MQE35_07045. Then: 3-Carboxy-1-hydroxypropyl-ThPP + Enzyme N6-(lipoyl)lysine <=> [Dihydrolipoyllysine-residue succinyltransferase] S-succinyldihydrolipoyllysine + Thiamin diphosphate (R03316, EC 1.2.4.2). Catalysed by 2-oxoglutarate dehydrogenase E1 component: MQE35_07045. Alternatively: 2-Oxoglutarate + Enzyme N6-(lipoyl)lysine <=> [Dihydrolipoyllysine-residue succinyltransferase] S-succinyldihydrolipoyllysine + CO2 (R01700, EC 1.2.4.2). Catalysed by 2-oxoglutarate dehydrogenase E1 component: MQE35_07045.
5. [Dihydrolipoyllysine-residue succinyltransferase] S-succinyldihydrolipoyllysine => Succinyl-CoA + Enzyme N6-(dihydrolipoyl)lysine. Succinyl-CoA + Enzyme N6-(dihydrolipoyl)lysine <=> CoA + [Dihydrolipoyllysine-residue succinyltransferase] S-succinyldihydrolipoyllysine (R02570, EC 2.3.1.61). Catalysed by 2-oxoglutarate dehydrogenase E2 component (dihydrolipoamide succinyltransferase): odhB (MQE35_07040), MQE35_14695.
6. Enzyme N6-(dihydrolipoyl)lysine <=> Enzyme N6-(lipoyl)lysine. Enzyme N6-(dihydrolipoyl)lysine + NAD+ <=> Enzyme N6-(lipoyl)lysine + NADH + H+ (R07618, EC 1.8.1.4). Catalysed by dihydrolipoyl dehydrogenase: lpdA (MQE35_00285), lpdA (MQE35_01695).
  Alternative to steps 4-5: 2-Oxoglutarate <=> Succinyl-CoA. 2 Reduced ferredoxin + Succinyl-CoA + CO2 + 2 H+ <=> 2 Oxidized ferredoxin + 2-Oxoglutarate + CoA (R01197, EC 1.2.7.11, 1.2.7.3). Catalysed by 2-oxoglutarate/2-oxoacid ferredoxin oxidoreductase subunit alpha: MQE35_17720; 2-oxoglutarate/2-oxoacid ferredoxin oxidoreductase subunit beta: MQE35_17715.
7. Succinyl-CoA <=> Succinate. ATP + Succinate + CoA <=> ADP + Orthophosphate + Succinyl-CoA (R00405, EC 6.2.1.5). Catalysed by succinyl-CoA synthetase alpha subunit: sucD (MQE35_17570); succinyl-CoA synthetase beta subunit: sucC (MQE35_15035).
8. Succinate <=> Fumarate. Quinone + Succinate <=> Hydroquinone + Fumarate (R02164, EC 1.3.5.1). Catalysed by succinate dehydrogenase flavoprotein subunit: MQE35_09145; succinate dehydrogenase iron-sulfur subunit: MQE35_09135; succinate dehydrogenase cytochrome b subunit: MQE35_09150.
9. Fumarate <=> (S)-Malate. (S)-Malate <=> Fumarate + H2O (R01082, EC 4.2.1.2). Catalysed by fumarate hydratase, class II: fumC (MQE35_16625).
10. (S)-Malate <=> Oxaloacetate. (S)-Malate + NAD+ <=> Oxaloacetate + NADH + H+ (R00342, EC 1.1.1.37). Catalysed by malate dehydrogenase: mdh (MQE35_12395).

## Heme biosynthesis, plants and bacteria, glutamate => heme (module M00121, complete in this genome)
1. L-Glutamate <=> L-Glutamyl-tRNA(Glu). tRNA(Glu) + L-Glutamate + ATP <=> L-Glutamyl-tRNA(Glu) + Diphosphate + AMP (R05578, EC 6.1.1.17). Catalysed by glutamyl-tRNA synthetase: gltX (MQE35_08525).
2. L-Glutamyl-tRNA(Glu) <=> (S)-4-Amino-5-oxopentanoate. L-Glutamyl-tRNA(Glu) + NADPH + H+ <=> (S)-4-Amino-5-oxopentanoate + tRNA(Glu) + NADP+ (R04109, EC 1.2.1.70). Catalysed by glutamyl-tRNA reductase: hemA (MQE35_09320).
3. (S)-4-Amino-5-oxopentanoate <=> 5-Aminolevulinate. 5-Aminolevulinate <=> (S)-4-Amino-5-oxopentanoate (R02272, EC 5.4.3.8). Catalysed by glutamate-1-semialdehyde 2,1-aminomutase: hemL (MQE35_04495).
4. 5-Aminolevulinate <=> Porphobilinogen. 2 5-Aminolevulinate <=> Porphobilinogen + 2 H2O (R00036, EC 4.2.1.24). Catalysed by porphobilinogen synthase: hemB (MQE35_09290).
5. Porphobilinogen <=> Hydroxymethylbilane. 4 Porphobilinogen + H2O <=> Hydroxymethylbilane + 4 Ammonia (R00084, EC 2.5.1.61). Catalysed by hydroxymethylbilane synthase: hemC (MQE35_09315).
6. Hydroxymethylbilane <=> Uroporphyrinogen III. Hydroxymethylbilane <=> Uroporphyrinogen III + H2O (R03165, EC 4.2.1.75). Catalysed by uroporphyrinogen-III synthase: MQE35_09310, MQE35_11165.
7. Uroporphyrinogen III <=> Coproporphyrinogen III. Uroporphyrinogen III <=> Coproporphyrinogen III + 4 CO2 (R03197, EC 4.1.1.37). Catalysed by uroporphyrinogen decarboxylase: hemE (MQE35_09305).
8. Coproporphyrinogen III <=> Protoporphyrinogen IX. Coproporphyrinogen III + Oxygen <=> Protoporphyrinogen IX + 2 CO2 + 2 H2O (R03220, EC 1.3.3.3). Catalysed by coproporphyrinogen III oxidase: hemF (MQE35_09295). Alternatively: Coproporphyrinogen III + 2 S-Adenosyl-L-methionine <=> Protoporphyrinogen IX + 2 CO2 + 2 L-Methionine + 2 5'-Deoxyadenosine (R06895, EC 1.3.98.3). Catalysed by oxygen-independent coproporphyrinogen III oxidase: hemN (MQE35_06370).
9. Protoporphyrinogen IX <=> Protoporphyrin. Protoporphyrinogen IX + 3 Quinone <=> Protoporphyrin + 3 Hydroquinone (R09489, EC 1.3.5.3). Catalysed by menaquinone-dependent protoporphyrinogen oxidase: hemG (MQE35_17110). Alternatively: Protoporphyrinogen IX + 3 Acceptor <=> Protoporphyrin + 3 Reduced acceptor (R12605, EC 1.3.99.-). Catalysed by protoporphyrinogen IX oxidase: MQE35_09785.
10. Protoporphyrin <=> Heme. Protoporphyrin + Fe2+ <=> Heme + 2 H+ (R00310, EC 4.98.1.1). Catalysed by protoporphyrin/coproporphyrin ferrochelatase: hemH (MQE35_09795).

## Valine/isoleucine biosynthesis, pyruvate => valine / 2-oxobutanoate => isoleucine (module M00019, complete in this genome)
1. Pyruvate <=> (S)-2-Acetolactate. (S)-2-Acetolactate + CO2 <=> 2 Pyruvate (R00226, EC 2.2.1.6). Catalysed by acetolactate synthase I/II/III large subunit: ilvB (MQE35_00045); acetolactate synthase I/III small subunit: ilvN (MQE35_00040).
2. (S)-2-Acetolactate <=> 3-Hydroxy-3-methyl-2-oxobutanoic acid (R05071, EC 1.1.1.86). Catalysed by ketol-acid reductoisomerase: ilvC (MQE35_00035).
3. 3-Hydroxy-3-methyl-2-oxobutanoic acid => (R)-2,3-Dihydroxy-3-methylbutanoate. (R)-2,3-Dihydroxy-3-methylbutanoate + NADP+ <=> 3-Hydroxy-3-methyl-2-oxobutanoic acid + NADPH + H+ (R04440, EC 1.1.1.86). Catalysed by ketol-acid reductoisomerase: ilvC.
  Alternative to steps 2-3: (S)-2-Acetolactate => (R)-2,3-Dihydroxy-3-methylbutanoate. (R)-2,3-Dihydroxy-3-methylbutanoate + NADP+ <=> (S)-2-Acetolactate + NADPH + H+ (R04439, EC 1.1.1.86). Catalysed by ketol-acid reductoisomerase: ilvC.
4. (R)-2,3-Dihydroxy-3-methylbutanoate <=> 3-Methyl-2-oxobutanoic acid. (R)-2,3-Dihydroxy-3-methylbutanoate <=> 3-Methyl-2-oxobutanoic acid + H2O (R04441, EC 4.2.1.9). Catalysed by dihydroxy-acid dehydratase: ilvD (MQE35_00050).
5. 3-Methyl-2-oxobutanoic acid <=> L-Valine. L-Valine + 2-Oxoglutarate <=> 3-Methyl-2-oxobutanoic acid + L-Glutamate (R01214, EC 2.6.1.42). Catalysed by branched-chain amino acid aminotransferase: MQE35_00745, MQE35_03300.
6. New starting compound: 2-Oxobutanoate <=> (S)-2-Aceto-2-hydroxybutanoate. Pyruvate + 2-Oxobutanoate <=> (S)-2-Aceto-2-hydroxybutanoate + CO2 (R08648, EC 2.2.1.6). Catalysed by acetolactate synthase I/II/III large subunit: ilvB; acetolactate synthase I/III small subunit: ilvN.
7. (S)-2-Aceto-2-hydroxybutanoate <=> (R)-3-Hydroxy-3-methyl-2-oxopentanoate (R05069, EC 1.1.1.86). Catalysed by ketol-acid reductoisomerase: ilvC.
8. (R)-3-Hydroxy-3-methyl-2-oxopentanoate => (R)-2,3-Dihydroxy-3-methylpentanoate. (R)-2,3-Dihydroxy-3-methylpentanoate + NADP+ <=> (R)-3-Hydroxy-3-methyl-2-oxopentanoate + NADPH + H+ (R05068, EC 1.1.1.86). Catalysed by ketol-acid reductoisomerase: ilvC.
9. (R)-2,3-Dihydroxy-3-methylpentanoate <=> (S)-3-Methyl-2-oxopentanoic acid. (R)-2,3-Dihydroxy-3-methylpentanoate <=> (S)-3-Methyl-2-oxopentanoic acid + H2O (R05070, EC 4.2.1.9). Catalysed by dihydroxy-acid dehydratase: ilvD.
10. (S)-3-Methyl-2-oxopentanoic acid <=> L-Isoleucine. L-Isoleucine + 2-Oxoglutarate <=> (S)-3-Methyl-2-oxopentanoic acid + L-Glutamate (R02199, EC 2.6.1.42). Catalysed by branched-chain amino acid aminotransferase: MQE35_00745, MQE35_03300.

## De novo purine biosynthesis, PRPP + glutamine => IMP (module M00048, complete in this genome)
1. 5-Phospho-alpha-D-ribose 1-diphosphate + L-Glutamine <=> 5-Phosphoribosylamine. 5-Phosphoribosylamine + Diphosphate + L-Glutamate <=> L-Glutamine + 5-Phospho-alpha-D-ribose 1-diphosphate + H2O (R01072, EC 2.4.2.14). Catalysed by amidophosphoribosyltransferase: MQE35_08125.
2. 5-Phosphoribosylamine <=> 5'-Phosphoribosylglycinamide. ATP + 5-Phosphoribosylamine + Glycine <=> ADP + Orthophosphate + 5'-Phosphoribosylglycinamide (R04144, EC 6.3.4.13). Catalysed by phosphoribosylamine---glycine ligase: purD (MQE35_09065), MQE35_14870.
3. 5'-Phosphoribosylglycinamide <=> 5'-Phosphoribosyl-N-formylglycinamide. 10-Formyltetrahydrofolate + 5'-Phosphoribosylglycinamide <=> Tetrahydrofolate + 5'-Phosphoribosyl-N-formylglycinamide (R04325, EC 2.1.2.2). Catalysed by phosphoribosylglycinamide formyltransferase 1: purN (MQE35_08110).
4. 5'-Phosphoribosyl-N-formylglycinamide <=> 2-(Formamido)-N1-(5'-phosphoribosyl)acetamidine. ATP + 5'-Phosphoribosyl-N-formylglycinamide + L-Glutamine + H2O <=> ADP + Orthophosphate + 2-(Formamido)-N1-(5'-phosphoribosyl)acetamidine + L-Glutamate (R04463, EC 6.3.5.3). Catalysed by phosphoribosylformylglycinamidine synthase: purL (MQE35_00615).
5. 2-(Formamido)-N1-(5'-phosphoribosyl)acetamidine <=> Aminoimidazole ribotide. ATP + 2-(Formamido)-N1-(5'-phosphoribosyl)acetamidine <=> ADP + Orthophosphate + Aminoimidazole ribotide (R04208, EC 6.3.3.1). Catalysed by phosphoribosylformylglycinamidine cyclo-ligase: MQE35_13540.
6. Aminoimidazole ribotide <=> 5-Carboxyamino-1-(5-phospho-D-ribosyl)imidazole. ATP + Aminoimidazole ribotide + HCO3- <=> ADP + Orthophosphate + 5-Carboxyamino-1-(5-phospho-D-ribosyl)imidazole (R07404, EC 6.3.4.18). Catalysed by 5-(carboxyamino)imidazole ribonucleotide synthase: MQE35_11445.
7. 5-Carboxyamino-1-(5-phospho-D-ribosyl)imidazole <=> 1-(5-Phospho-D-ribosyl)-5-amino-4-imidazolecarboxylate (R07405, EC 5.4.99.18). Catalysed by 5-(carboxyamino)imidazole ribonucleotide mutase: purE (MQE35_11430).
8. 1-(5-Phospho-D-ribosyl)-5-amino-4-imidazolecarboxylate <=> 1-(5'-Phosphoribosyl)-5-amino-4-(N-succinocarboxamide)-imidazole. ATP + 1-(5-Phospho-D-ribosyl)-5-amino-4-imidazolecarboxylate + L-Aspartate <=> ADP + Orthophosphate + 1-(5'-Phosphoribosyl)-5-amino-4-(N-succinocarboxamide)-imidazole (R04591, EC 6.3.2.6). Catalysed by phosphoribosylaminoimidazole-succinocarboxamide synthase: MQE35_00865.
9. 1-(5'-Phosphoribosyl)-5-amino-4-(N-succinocarboxamide)-imidazole <=> 1-(5'-Phosphoribosyl)-5-amino-4-imidazolecarboxamide. 1-(5'-Phosphoribosyl)-5-amino-4-(N-succinocarboxamide)-imidazole <=> Fumarate + 1-(5'-Phosphoribosyl)-5-amino-4-imidazolecarboxamide (R04559, EC 4.3.2.2). Catalysed by adenylosuccinate lyase: purB (MQE35_15650).
10. 1-(5'-Phosphoribosyl)-5-amino-4-imidazolecarboxamide <=> 1-(5'-Phosphoribosyl)-5-formamido-4-imidazolecarboxamide. 10-Formyltetrahydrofolate + 1-(5'-Phosphoribosyl)-5-amino-4-imidazolecarboxamide <=> Tetrahydrofolate + 1-(5'-Phosphoribosyl)-5-formamido-4-imidazolecarboxamide (R04560, EC 2.1.2.3). Catalysed by phosphoribosylaminoimidazolecarboxamide formyltransferase / IMP cyclohydrolase: purH (MQE35_05305).
11. 1-(5'-Phosphoribosyl)-5-formamido-4-imidazolecarboxamide <=> IMP. IMP + H2O <=> 1-(5'-Phosphoribosyl)-5-formamido-4-imidazolecarboxamide (R01127, EC 3.5.4.10). Catalysed by phosphoribosylaminoimidazolecarboxamide formyltransferase / IMP cyclohydrolase: purH.

## Histidine biosynthesis, PRPP => histidine (module M00026, complete in this genome)
1. 5-Phospho-alpha-D-ribose 1-diphosphate <=> 1-(5-Phospho-D-ribosyl)-ATP. 1-(5-Phospho-D-ribosyl)-ATP + Diphosphate <=> ATP + 5-Phospho-alpha-D-ribose 1-diphosphate (R01071, EC 2.4.2.17). Catalysed by ATP phosphoribosyltransferase: hisG (MQE35_16910).
2. 1-(5-Phospho-D-ribosyl)-ATP <=> Phosphoribosyl-AMP. 1-(5-Phospho-D-ribosyl)-ATP + H2O <=> Phosphoribosyl-AMP + Diphosphate (R04035, EC 3.6.1.31). Catalysed by phosphoribosyl-AMP cyclohydrolase / phosphoribosyl-ATP pyrophosphohydrolase: hisIE (MQE35_16955).
3. Phosphoribosyl-AMP <=> 5-(5-Phospho-D-ribosylaminoformimino)-1-(5-phosphoribosyl)-imidazole-4-carboxamide. Phosphoribosyl-AMP + H2O <=> 5-(5-Phospho-D-ribosylaminoformimino)-1-(5-phosphoribosyl)-imidazole-4-carboxamide (R04037, EC 3.5.4.19). Catalysed by phosphoribosyl-AMP cyclohydrolase / phosphoribosyl-ATP pyrophosphohydrolase: hisIE.
4. 5-(5-Phospho-D-ribosylaminoformimino)-1-(5-phosphoribosyl)-imidazole-4-carboxamide <=> N-(5'-Phospho-D-1'-ribulosylformimino)-5-amino-1-(5''-phospho-D-ribosyl)-4-imidazolecarboxamide (R04640, EC 5.3.1.16). Catalysed by phosphoribosylformimino-5-aminoimidazole carboxamide ribotide isomerase: hisA (MQE35_16945).
5. N-(5'-Phospho-D-1'-ribulosylformimino)-5-amino-1-(5''-phospho-D-ribosyl)-4-imidazolecarboxamide <=> D-erythro-1-(Imidazol-4-yl)glycerol 3-phosphate. N-(5'-Phospho-D-1'-ribulosylformimino)-5-amino-1-(5''-phospho-D-ribosyl)-4-imidazolecarboxamide + L-Glutamine <=> D-erythro-1-(Imidazol-4-yl)glycerol 3-phosphate + 1-(5'-Phosphoribosyl)-5-amino-4-imidazolecarboxamide + L-Glutamate (R04558, EC 4.3.2.10). Catalysed by imidazole glycerol-phosphate synthase subunit HisF: hisF (MQE35_16950); imidazole glycerol-phosphate synthase subunit HisH: hisH (MQE35_16940).
6. D-erythro-1-(Imidazol-4-yl)glycerol 3-phosphate <=> 3-(Imidazol-4-yl)-2-oxopropyl phosphate. D-erythro-1-(Imidazol-4-yl)glycerol 3-phosphate <=> 3-(Imidazol-4-yl)-2-oxopropyl phosphate + H2O (R03457, EC 4.2.1.19). Catalysed by imidazoleglycerol-phosphate dehydratase / histidinol-phosphatase: hisB (MQE35_16935).
7. 3-(Imidazol-4-yl)-2-oxopropyl phosphate <=> L-Histidinol phosphate. L-Histidinol phosphate + 2-Oxoglutarate <=> 3-(Imidazol-4-yl)-2-oxopropyl phosphate + L-Glutamate (R03243, EC 2.6.1.9). Catalysed by histidinol-phosphate aminotransferase: hisC (MQE35_16930).
8. L-Histidinol phosphate <=> L-Histidinol. L-Histidinol phosphate + H2O <=> L-Histidinol + Orthophosphate (R03013, EC 3.1.3.15). Catalysed by imidazoleglycerol-phosphate dehydratase / histidinol-phosphatase: hisB.
9. L-Histidinol <=> L-Histidinal. L-Histidinol + NAD+ <=> L-Histidinal + NADH + H+ (R03012, EC 1.1.1.23). Catalysed by histidinol dehydrogenase: hisD (MQE35_16920).
10. L-Histidinal <=> L-Histidine. L-Histidinal + H2O + NAD+ <=> L-Histidine + NADH + H+ (R01163, EC 1.1.1.23). Catalysed by histidinol dehydrogenase: hisD.

## Glycolysis (Embden-Meyerhof pathway), glucose => pyruvate (module M00001, complete in this genome)
1. alpha-D-Glucose <=> alpha-D-Glucose 6-phosphate. ATP + alpha-D-Glucose <=> ADP + alpha-D-Glucose 6-phosphate (R01786, EC 2.7.1.2). Catalysed by glucokinase: MQE35_01225.
2. alpha-D-Glucose 6-phosphate <=> D-Fructose 6-phosphate (R13199, EC 5.3.1.9). Catalysed by glucose-6-phosphate isomerase: pgi (MQE35_07510).
3. D-Fructose 6-phosphate <=> D-Fructose 1,6-bisphosphate. ATP + D-Fructose 6-phosphate <=> ADP + D-Fructose 1,6-bisphosphate (R00756, EC 2.7.1.11). Catalysed by 6-phosphofructokinase 1: MQE35_15590, pfkA (MQE35_15635).
4. D-Fructose 1,6-bisphosphate <=> Glycerone phosphate + D-Glyceraldehyde 3-phosphate (R01068, EC 4.1.2.13). Catalysed by fructose-bisphosphate aldolase, class II: fbaA (MQE35_13675).
5. Glycerone phosphate <=> D-Glyceraldehyde 3-phosphate. D-Glyceraldehyde 3-phosphate <=> Glycerone phosphate (R01015, EC 5.3.1.1). Catalysed by triosephosphate isomerase (TIM): tpiA (MQE35_12555).
6. D-Glyceraldehyde 3-phosphate <=> 3-Phospho-D-glyceroyl phosphate. D-Glyceraldehyde 3-phosphate + Orthophosphate + NAD+ <=> 3-Phospho-D-glyceroyl phosphate + NADH + H+ (R01061, EC 1.2.1.12). Catalysed by glyceraldehyde 3-phosphate dehydrogenase (phosphorylating): gap (MQE35_02295), MQE35_09970, gap (MQE35_15640).
7. 3-Phospho-D-glyceroyl phosphate <=> 3-Phospho-D-glycerate. ATP + 3-Phospho-D-glycerate <=> ADP + 3-Phospho-D-glyceroyl phosphate (R01512, EC 2.7.2.3). Catalysed by phosphoglycerate kinase: MQE35_08870.
8. 3-Phospho-D-glycerate <=> 2-Phospho-D-glycerate. 2-Phospho-D-glycerate <=> 3-Phospho-D-glycerate (R01518, EC 5.4.2.12). Catalysed by 2,3-bisphosphoglycerate-independent phosphoglycerate mutase: gpmI (MQE35_03390).
9. 2-Phospho-D-glycerate <=> Phosphoenolpyruvate. 2-Phospho-D-glycerate <=> Phosphoenolpyruvate + H2O (R00658, EC 4.2.1.11). Catalysed by enolase 1/2/3: eno (MQE35_11780).
10. Phosphoenolpyruvate <=> Pyruvate. ATP + Pyruvate <=> ADP + Phosphoenolpyruvate (R00200, EC 2.7.1.40). Catalysed by pyruvate kinase: pyk (MQE35_08085), MQE35_13965.

## Lysine biosynthesis, DAP aminotransferase pathway, aspartate => lysine (module M00527, complete in this genome)
1. L-Aspartate <=> 4-Phospho-L-aspartate. ATP + L-Aspartate <=> ADP + 4-Phospho-L-aspartate (R00480, EC 2.7.2.4). Catalysed by aspartate kinase: MQE35_10530; bifunctional aspartokinase / homoserine dehydrogenase 1: thrA (MQE35_06035), thrA (MQE35_16045).
2. 4-Phospho-L-aspartate <=> L-Aspartate 4-semialdehyde. L-Aspartate 4-semialdehyde + Orthophosphate + NADP+ <=> 4-Phospho-L-aspartate + NADPH + H+ (R02291, EC 1.2.1.11). Catalysed by aspartate-semialdehyde dehydrogenase: MQE35_08265.
3. L-Aspartate 4-semialdehyde <=> (2S,4S)-4-Hydroxy-2,3,4,5-tetrahydrodipicolinate. L-Aspartate 4-semialdehyde + Pyruvate <=> (2S,4S)-4-Hydroxy-2,3,4,5-tetrahydrodipicolinate + H2O (R10147, EC 4.3.3.7). Catalysed by 4-hydroxy-tetrahydrodipicolinate synthase: dapA (MQE35_18310).
4. (2S,4S)-4-Hydroxy-2,3,4,5-tetrahydrodipicolinate <=> 2,3,4,5-Tetrahydrodipicolinate. 2,3,4,5-Tetrahydrodipicolinate + NAD+ + H2O <=> (2S,4S)-4-Hydroxy-2,3,4,5-tetrahydrodipicolinate + NADH + H+ (R04198, EC 1.17.1.8). Catalysed by 4-hydroxy-tetrahydrodipicolinate reductase: dapB (MQE35_14390). Alternatively: 2,3,4,5-Tetrahydrodipicolinate + NADP+ + H2O <=> (2S,4S)-4-Hydroxy-2,3,4,5-tetrahydrodipicolinate + NADPH + H+ (R04199, EC 1.17.1.8). Catalysed by 4-hydroxy-tetrahydrodipicolinate reductase: dapB.
5. 2,3,4,5-Tetrahydrodipicolinate <=> LL-2,6-Diaminoheptanedioate. LL-2,6-Diaminoheptanedioate + 2-Oxoglutarate <=> 2,3,4,5-Tetrahydrodipicolinate + L-Glutamate + H2O (R07613, EC 2.6.1.83). Catalysed by LL-diaminopimelate aminotransferase: MQE35_05965.
6. LL-2,6-Diaminoheptanedioate <=> meso-2,6-Diaminoheptanedioate (R02735, EC 5.1.1.7). Catalysed by diaminopimelate epimerase: dapF (MQE35_16330).
7. meso-2,6-Diaminoheptanedioate <=> L-Lysine. meso-2,6-Diaminoheptanedioate <=> L-Lysine + CO2 (R00451, EC 4.1.1.20). Catalysed by diaminopimelate decarboxylase: lysA (MQE35_15030).

## Deoxyribonucleotide biosynthesis, ADP/GDP/CDP/UDP => dATP/dGTP/dCTP/dUTP (module M00053, complete in this genome)
1. ADP <=> dADP. dADP + Thioredoxin disulfide + H2O <=> Thioredoxin + ADP (R02017, EC 1.17.4.1). Catalysed by ribonucleoside-diphosphate reductase alpha chain: MQE35_09595, MQE35_12965, MQE35_13580; ribonucleoside-diphosphate reductase beta chain: MQE35_09600, MQE35_12960.
2. dADP <=> dATP. ATP + dADP <=> ADP + dATP (R01137, EC 2.7.4.6). Catalysed by nucleoside-diphosphate kinase: MQE35_02390.
3. New starting compound: GDP <=> dGDP. dGDP + Thioredoxin disulfide + H2O <=> GDP + Thioredoxin (R02019, EC 1.17.4.1). Catalysed by ribonucleoside-diphosphate reductase alpha chain: MQE35_09595, MQE35_12965, MQE35_13580; ribonucleoside-diphosphate reductase beta chain: MQE35_09600, MQE35_12960.
4. dGDP <=> dGTP. ATP + dGDP <=> ADP + dGTP (R01857, EC 2.7.4.6). Catalysed by nucleoside-diphosphate kinase: MQE35_02390.
